Steroid hormone biosynthesis in an organism or community that the file does not name
Subsystem of metacyc_16_0_correct_with_REVERSE (sthiele/pyasp), a genome-scale metabolic model of an organism or community that the file does not name. It holds 7 reactions.
The model file names no subsystems; reactions are grouped by the subsystem or pathway that their identifiers have in BiGG, VMH, KEGG or MetaCyc, so a group may be only a fragment of its pathway.

- pregnenolone: C21H32O2 + NAD+: C21H26N7O14P2 -> progesterone: C21H30O2 + NADH: C21H27N7O14P2 + H+: H in the CCO-CYTOSOL. Pregnenolone:NAD+ 3-oxidoreductase, no gene assigned.
- testosterone: C19H28O2 + NAD+: C21H26N7O14P2 <-> androst-4-en-3,17-dione: C19H26O2 + NADH: C21H27N7O14P2 + H+: H in the CCO-CYTOSOL. Testosterone:NAD+ oxidoreductase, no gene assigned.
- estradiol-17beta: C18H24O2 + NADP+: C21H25N7O17P3 <-> estrone: C18H22O2 + NADPH: C21H26N7O17P3 + H+: H in the CCO-CYTOSOL. Estradiol-17beta:NADP+ 17-oxidoreductase, no gene assigned.
- NAD(P)+: + estradiol-17alpha: C18H24O2 <-> NAD(P)H: + estrone: C18H22O2 + H+: H in the CCO-CYTOSOL. Estradiol-17alpha:NAD+ 17-oxidoreductase, no gene assigned.
- estrone: C18H22O2 + phosphoadenosine-5+-phosphosulfate: C10H11N5O13P2S <-> adenosine 3+,5+-bisphosphate: C10H11N5O10P2 + H+: H + estrone-sulfate: C18H21O5S in the CCO-CYTOSOL. 3'-Phosphoadenylylsulfate:estrone 3-sulfotransferase, no gene assigned.
- cortisol: C21H30O5 + NADP+: C21H25N7O17P3 <-> cortisone: C21H28O5 + NADPH: C21H26N7O17P3 + H+: H in the CCO-CYTOSOL. Cortisol:NADP+ 11-oxidoreductase, no gene assigned.
- 4,5beta-dihydrocortisone: C21H30O5 + NADP+: C21H25N7O17P3 <-> H+: H + cortisone: C21H28O5 + NADPH: C21H26N7O17P3 in the CCO-CYTOSOL. 17alpha,21-dihydroxy-5beta-pregnane-3,11,20-trione:NADP+, no gene assigned.